One subsystem of KBase model GCF_000477415.1, a genome-scale metabolic model of Mycoplasma parvum str. Indiana: 4 reactions.
The model file names no subsystems; reactions are grouped by the subsystem or pathway that their identifiers have in BiGG, VMH, KEGG or MetaCyc, so a group may be only a fragment of its pathway.

reaction | equation | compartment | EC | gene rule | PMID
5-Dehydro-4-deoxy-D-glucarate tartronate-semialdehyde-lyase | Pyruvate + Tartronate semialdehyde → 5-Dehydro-4-deoxy-D-glucarate | cytosol | 4.1.2.20 | - | -
5-Dehydro-4-deoxy-D-glucarate hydro-lyase (decarboxylating) | H+ + 5-Dehydro-4-deoxy-D-glucarate → H2O + CO2 + 2,5-Dioxopentanoate | cytosol | 4.2.1.41 | - | -
2-dehydro-3-deoxy-L-pentonate glycolaldehyde-lyase (pyruvate-forming) | Pyruvate + Glycolaldehyde → 2-Dehydro-3-deoxy-L-pentonate | cytosol | 4.1.2.18, 4.1.2.28 | - | -
2-Dehydro-3-deoxy-L-arabinonate hydro-lyase | 2-Dehydro-3-deoxy-L-pentonate → H2O + 2,5-Dioxopentanoate | cytosol | 4.2.1.141, 4.2.1.43 | - | -

Subsystem: Ascorbate and aldarate metabolism